metaCycRxns (SysBioChalmers/RAVEN): inosine-5'-phosphate biosynthesis III
Organism: an organism or community that the file does not name
6 reactions.

1. 5-amino-1-(5-phospho-D-ribosyl)imidazole:carbon-dioxide ligase, EC 6.3.4.18
   AIR + ATP + H2CO3 -> ADP + 5-phosphoribosyl-5-carboxyaminoimidazole + 2 H+ + Phosphate

2. 5-carboxyamino-1-(5-phospho-D-ribosyl)imidazole carboxymutase, EC 5.4.99.18
   5-phosphoribosyl-5-carboxyaminoimidazole -> 5'-Phosphoribosyl-4-carboxy-5-aminoimidazole
   Evidence: PMID 8117684

3. 1-(5-Phosphoribosyl)-5-amino-4-carboxyimidazole:L-aspartate ligase, EC 6.3.2.6
   ATP + L-Aspartate + 5'-Phosphoribosyl-4-carboxy-5-aminoimidazole -> ADP + SAICAR + H+ + Phosphate

4. 1-(5'-Phosphoribosyl)-5-amino-4-(N-succinocarboxamide)-imidazole, EC 4.3.2.2
   SAICAR <-> AICAR + Fumarate

5. 5-formaminoimidazole-4-carboxamide-1-beta-D-ribofuranosyl, EC 6.3.4.23
   AICAR + ATP + Formate -> ADP + FAICAR + Phosphate
   Evidence: PMID 15623504

6. IMP 1,2-hydrolase (decyclizing), EC 3.5.4.10
   IMP + H2O <-> FAICAR